No description (dengxiao01/model_contorl), a genome-scale metabolic model of Bacillus anthracis: subsystems with one or two reactions
The model file names no subsystems; reactions are grouped by the subsystem or pathway that their identifiers have in BiGG, VMH, KEGG or MetaCyc, so a group may be only a fragment of its pathway.

- L-glutamine + H2O <=> NH4(+) + L-glutamate in the generic compartment 1. mnxr100030 (EC 1.4.1.13, 1.4.1.14, 1.4.7.1, 2.4.2.14, 3.5.1.2, 3.5.1.38, 4.3.3.6, 6.3.4.2, 6.3.5.2, 6.3.5.4, 6.3.5.5, 6.3.5.7), encoded by glsA1;glsA-1;BA_0499;GBAA_0499;BAS0471 or glsA2;glsA-2;BA_3155;GBAA_3155;BAS2932 or hisH;BA_1428;GBAA_1428;BAS1319 or pdxT;BA_0011;GBAA_0011;BAS0014 or purQ;BA_0293;GBAA_0293;BAS0280.
Subsystem: Glutamate metabolism

- O-phospho-L-homoserine + H(+) + ADP <=> L-homoserine + ATP in the generic compartment 1. mnxr100737 (EC 2.7.1.39), encoded by thrB;BA_1970;GBAA_1970;BAS1827.
- meso-2,6-diaminoheptanedioate <=> (2S,6S)-2,6-diaminoheptanedioate in the generic compartment 1. mnxr97143 (EC 5.1.1.7), encoded by dapF;BA_5170;GBAA_5170;BAS4806.
Subsystem: Threonine and Lysine Metabolism

- NADH + H(+) + oxaloacetate <=> (S)-malate + NAD(+) in the generic compartment 1. mnxr101439 (EC 1.1.1.27, 1.1.1.299, 1.1.1.37, 1.1.1.82), encoded by mdh;BA_4837;GBAA_4837;BAS4486.
- (S)-malate <=> fumarate + H2O in the generic compartment 1. mnxr99705 (EC 4.2.1.2), encoded by fumC;BA_1767;GBAA_1767;BAS1637.
Subsystem: Citric Acid Cycle

- methylglyoxal + phosphate <=> dihydroxyacetone phosphate in the generic compartment 1. mnxr101551 (EC 4.2.3.3), encoded by mgsA;BA_1556;GBAA_1556;BAS1443.
Subsystem: Methylglyoxal Metabolism

- CO2 + pyruvate <=> H(+) + oxaloacetate in the generic compartment 1. mnxr102097 (EC 1.1.1.38, 1.1.1.40, 4.1.1.112, 4.1.1.3, 4.1.1.32, 4.1.2.52, 4.1.3.16, 4.1.3.17, 4.1.3.39, 4.4.1.1), encoded by BA_3368;GBAA_3368;BAS3122.
- acetate + ATP <=> acetyl phosphate + ADP in the generic compartment 1. mnxr95269 (EC 2.7.2.1, 2.7.2.15, 2.7.2.2), encoded by ackA;BA_4888;GBAA_4888;BAS4535.
Subsystem: Pyruvate metabolism

- N-acetyl-L-glutamate + L-ornithine <=> L-glutamate + N(2)-acetyl-L-ornithine in the generic compartment 1. mnxr102221 (EC 2.3.1.35), encoded by argJ;BA_4354;GBAA_4354;BAS4039.
- N-acetyl-L-glutamate 5-semialdehyde + L-glutamate <=> 2-oxoglutarate + N(2)-acetyl-L-ornithine in the generic compartment 1. mnxr95388 (EC 2.6.1.11), encoded by argD;BA_4352;GBAA_4352;BAS4037.
Subsystem: Amino acid metabolism: Proline and Arginine metabolism

- H(+) + acetaldehyde + phosphate <=> phosphonoacetaldehyde + H2O in the generic compartment 1. mnxr102340 (EC 3.11.1.1), encoded by phnX;BA_1340;GBAA_1340;BAS1239.
- L-alanine + phosphonoacetaldehyde <=> (2-aminoethyl)phosphonate + pyruvate in the generic compartment 1. mnxr95497 (EC 2.6.1.37), encoded by phnW;BA_1341;GBAA_1341;BAS1240.
Subsystem: aminophosphonate metabolism

- (2R)-2-phosphoglycerate <=> (2R)-3-phosphoglycerate in the generic compartment 1. mnxr102547 (EC 5.4.2.1, 5.4.2.11, 5.4.2.12), encoded by gpmA;gpm;BA_2488;GBAA_2488;BAS2313 or gpmI;gpmA;BA_5365;GBAA_5365;BAS4986.
Subsystem: Glycolysis/Gluconeogenesis/Entner-Doudoroff pathway

- CO2 + ADP + phosphoenolpyruvate <=> ATP + oxaloacetate in the generic compartment 1. mnxr103099 (EC 4.1.1.49), encoded by pckA;BA_5019;GBAA_5019;BAS4661.
Subsystem: Anaplerotic Reactions

- L-glutamate 5-semialdehyde + NAD(+) + H2O <=> NADH + 2 H(+) + L-glutamate in the generic compartment 1. mnxr103352 (EC 1.2.1.24, 1.2.1.5, 1.2.1.88, 1.5.1.12), encoded by rocA;BA_0309;GBAA_0309;BAS0295.
Subsystem: Amino Acid Metabolism

- pyruvate + NH4(+) <=> D-serine in the generic compartment 1. mnxr104338 (EC 4.3.1.15, 4.3.1.18), encoded by dsdA;BA_1784;GBAA_1784;BAS1653.
- (6R)-5,10-methylene-5,6,7,8-tetrahydrofolate + glycine + H2O <=> (6S)-5,6,7,8-tetrahydrofolate + L-serine in the generic compartment 1. mnxr188117 (EC 2.1.2.1), encoded by glyA;BA_5558;GBAA_5558;BAS5165.
Subsystem: Glycine and Serine Metabolism

- (R)-4-hydroxy-4-methyl-2-oxoglutarate <=> 2 pyruvate in the generic compartment 1. mnxr106336 (EC 4.1.3.17), encoded by BA_3368;GBAA_3368;BAS3122.
Subsystem: Benzoate degradation

- (S)-S-adenosyl-L-methionine + 5-amino-1-(5-phospho-beta-D-ribosyl)imidazole <=> 5'-deoxyadenosine + 4-amino-2-methyl-5-(phosphooxymethyl)pyrimidine + 3 H(+) + formate + CO + L-methionine in the generic compartment 1. mnxr108194 (EC 4.1.99.17), encoded by thiC;BA_5463;GBAA_5463;BAS5076.
Subsystem: Cofactor biosynthesis: Thiamine (B1)

- NADH + (2S,4S)-4-hydroxy-2,3,4,5-tetrahydrodipicolinate + H(+) <=> (S)-2,3,4,5-tetrahydrodipicolinate + NAD(+) + H2O in the generic compartment 1. mnxr108727 (EC 1.17.1.8), encoded by dapB;BA_1555;GBAA_1555;BAS1442.
- UDP-N-acetyl-alpha-D-muramoyl-L-alanyl-gamma-D-glutamyl-meso-2,6-diaminoheptanedioate + H(+) + ADP + phosphate <=> ATP + meso-2,6-diaminoheptanedioate + UDP-N-acetyl-alpha-D-muramoyl-L-alanyl-D-glutamate in the generic compartment 1. mnxr147821 (EC 6.3.2.13), encoded by murE;BA_4053;GBAA_4053;BAS3765.
Subsystem: Lysine biosynthesis

- beta-D-fructose 6-phosphate + D-erythrose 4-phosphate <=> D-sedoheptulose 7-phosphate + D-glyceraldehyde 3-phosphate in the generic compartment 1. mnxr112107 (EC 2.2.1.2), encoded by tal1;BA_0670;GBAA_0670;BAS0637 or tal2;BA_3430;GBAA_3430;BAS3179.
- 2-deoxy-D-ribose 5-phosphate <=> D-glyceraldehyde 3-phosphate + acetaldehyde in the generic compartment 1. mnxr153401 (EC 4.1.2.4), encoded by deoC;dra;BA_1892;GBAA_1892;BAS1754.
Subsystem: Pentose phosphate pathway

- S-methyl-5'-thioadenosine + H(+) + H2O <=> S-methyl-5'-thioinosine + NH4(+) in the generic compartment 1. mnxr113074 (EC 3.5.4.31), encoded by mtaD;BA_1865;GBAA_1865;BAS1729.
Subsystem: S-methyl-5'-thioadenosine degradation III

- 4-amino-2-methyl-5-(diphosphooxymethyl)pyrimidine + 2 H(+) + 2-(2-carboxy-4-methylthiazol-5-yl)ethyl phosphate <=> diphosphate + CO2 + thiamine phosphate in the generic compartment 1. mnxr114031 (EC 2.5.1.3), encoded by thiE;BA_0377;GBAA_0377;BAS0363.
- CO2 + 1-deoxy-D-xylulose 5-phosphate <=> H(+) + pyruvate + D-glyceraldehyde 3-phosphate in the generic compartment 1. mnxr153417 (EC 2.2.1.7), encoded by dxs;BA_4400;GBAA_4400;BAS4081.
Subsystem: Thiamine metabolism

- 4-amino-2-methyl-5-(diphosphooxymethyl)pyrimidine + 2 H(+) + 2-[(2R,5Z)-2-carboxy-4-methylthiazol-5(2H)-ylidene]ethyl phosphate <=> diphosphate + CO2 + thiamine phosphate in the generic compartment 1. mnxr114610 (EC 2.5.1.3), encoded by thiE;BA_0377;GBAA_0377;BAS0363.
Subsystem: thiamine diphosphate biosynthesis I (E. coli)

- GTP + Mo-molybdopterin + H(+) <=> Mo-molybdopterin guanine dinucleotide + diphosphate in the generic compartment 1. mnxr114873 (EC 2.7.7.77), encoded by mobA;BA_5013;GBAA_5013;BAS4658.
Subsystem: guanylyl molybdenum cofactor biosynthesis

- NADH + propanoyl-CoA + H(+) + hydrogencarbonate <=> 2-methyl-3-oxopropanoate + CoA + NAD(+) + H2O in the generic compartment 1. mnxr114956 (EC 1.2.1.27), encoded by iolA1;BA_2354;GBAA_2354;BAS2193 or iolA2;BA_2513;GBAA_2513;BAS2334.
Subsystem: 2,4-dinitrotoluene degradation

- (8S)-3',8-cyclo-7,8-dihydroguanosine 5'-triphosphate <=> cyclic pyranopterin phosphate + diphosphate in the generic compartment 1. mnxr121181 (EC 4.6.1.17), encoded by moaC;BA_4975;GBAA_4975;BAS4619.
Subsystem: molybdenum cofactor biosynthesis

- an acyl phosphate + sn-glycerol 3-phosphate <=> a 1-acyl-sn-glycero-3-phosphate + phosphate in the generic compartment 1. mnxr122885 (EC 2.3.1.275), encoded by plsY1;BA_2467;GBAA_2467;BAS2295 or plsY2;BA_3374;GBAA_3374;BAS3128 or plsY3;BA_3665;GBAA_3665;BAS3399.
Subsystem: CDP-diacylglycerol biosynthesis III

- (S)-malyl alpha-D-glucosaminide + acetate <=> (S)-malyl N-acetyl-alpha-D-glucosaminide + H2O in the generic compartment 1. mnxr123806, encoded by bshB1;bshB;BA_1557;BAS1444;GBAA_1557;BF27_424;TM00_07895 or bshB2;bca;BA_3888;BAS3602;GBAA_3888;BF27_3799;TM00_18885.
- UDP + (S)-malyl N-acetyl-alpha-D-glucosaminide + H(+) <=> UDP-N-acetyl-alpha-D-glucosamine + (S)-malate in the generic compartment 1. mnxr123805, encoded by bshA;BA_1558;BAS1445;GBAA_1558;BF27_423;TM00_07900.
Subsystem: bacillithiol biosynthesis

- N-acetyl-beta-D-muramate 6-phosphate + H(+) + ADP <=> 1,6-anhydro-N-acetyl-beta-muramate + ATP + H2O in the generic compartment 1. mnxr126222 (EC 2.7.1.170), encoded by anmK;BA_2465;GBAA_2465;BAS2293.
Subsystem: anhydromuropeptides recycling II

- H(+) + ADP + L-glutamate + phosphate <=> ATP + 5-oxo-L-proline + 2 H2O in the generic compartment 1. mnxr138674 (EC 3.5.2.9), encoded by pxpA;BA_3095;GBAA_3095;BAS2880.
Subsystem: Glutathione metabolism

- ADP-alpha-D-glucose + diphosphate <=> alpha-D-glucose 1-phosphate + H(+) + ATP in the generic compartment 1. mnxr145051 (EC 2.7.7.27), encoded by glgC;BA_5122;GBAA_5122;BAS4760.
Subsystem: Starch and sucrose metabolism

- diphosphate + H2O <=> H(+) + 2 phosphate in the generic compartment 1. mnxr145285 (EC 3.1.3.1, 3.1.3.2, 3.6.1.1, 3.6.2.1), encoded by ppaC;BA_2826;GBAA_2826;BAS2635 or ppaX;BA_5390;GBAA_5390;BAS5010.
Subsystem: Oxidative Phosphorylation

- (S)-S-adenosyl-L-methionine + diphosphate + phosphate <=> ATP + L-methionine + H2O in the generic compartment 1. mnxr188373 (EC 2.5.1.6), encoded by metK;BA_5017;GBAA_5017;BAS4660.
- tetrahydropteroyltri-L-glutamate + L-methionine <=> L-homocysteine + 5-methyltetrahydropteroyltri-L-glutamate in the generic compartment 1. mnxr145603 (EC 2.1.1.14), encoded by metE;BA_4218;GBAA_4218;BAS3912.
Subsystem: Methionine Metabolism

- (S)-4,5-dihydroxypentane-2,3-dione + L-homocysteine <=> S-(5-deoxy-beta-D-ribos-5-yl)-L-homocysteine in the generic compartment 1. mnxr146295 (EC 4.4.1.21), encoded by luxS;BA_5047;GBAA_5047;BAS4687.
Subsystem: S-adenosyl-L-methionine cycle I

- D-ribulose 5-phosphate <=> aldehydo-D-ribose 5-phosphate in the generic compartment 1. mnxr146354 (EC 5.3.1.6, 5.3.1.9), encoded by rpiA;BA_2791;GBAA_2791;BAS2602.
Subsystem: Calvin-Benson-Bassham cycle

- (1S,2R)-1-C-(indol-3-yl)glycerol 3-phosphate + L-serine <=> D-glyceraldehyde 3-phosphate + L-tryptophan + H2O in the generic compartment 1. mnxr146414 (EC 4.2.1.20), encoded by trpA;BA_1254;GBAA_1254;BAS1162 or trpB;BA_1253;GBAA_1253;BAS1161.
Subsystem: Glycine, serine and threonine metabolism

- H(+) + ADP + UDP-N-acetyl-alpha-D-muramoyl-L-alanyl-D-glutamate + phosphate <=> D-glutamate + ATP + UDP-N-acetyl-alpha-D-muramoyl-L-alanine in the generic compartment 1. mnxr146663 (EC 6.3.2.9), encoded by murD;BA_4051;GBAA_4051;BAS3763.
Subsystem: D-Glutamine and D-glutamate metabolism

- (2S,4S)-4-hydroxy-2,3,4,5-tetrahydrodipicolinate + H(+) + NADPH <=> (S)-2,3,4,5-tetrahydrodipicolinate + NADP(+) + H2O in the generic compartment 1. mnxr148597 (EC 1.17.1.8), encoded by dapB;BA_1555;GBAA_1555;BAS1442.
Subsystem: Amino acid metabolism: Lysine biosynthesis

- beta-D-ribofuranose <=> beta-D-ribopyranose in the generic compartment 1. mnxr150194 (EC 5.-.-.-, 5.4.99.-, 5.4.99.62), encoded by rbsD;BA_0666;GBAA_0666;BAS0633.
Subsystem: ribose phosphorylation

- N-acetyl-beta-D-muramate 6-phosphate + H2O <=> N-acetyl-alpha-D-glucosamine 6-phosphate + (R)-lactate in the generic compartment 1. mnxr151354 (EC 4.2.1.126), encoded by murQ;BA_0822;GBAA_0822;BAS0783.
Subsystem: Amino sugar and nucleotide sugar metabolism

- pyridoxal 5'-phosphate + H(+) + L-glutamate + phosphate + 3 H2O <=> L-glutamine + aldehydo-D-ribose 5-phosphate + D-glyceraldehyde 3-phosphate in the generic compartment 1. mnxr151980 (EC 4.3.3.6), encoded by pdxS;BA_0010;GBAA_0010;BAS0013 or pdxT;BA_0011;GBAA_0011;BAS0014.
Subsystem: pyridoxal 5'-phosphate biosynthesis II

- UDP + a 1,2-diacyl-3-O-(beta-D-Glc-(1->6)-beta-D-Glc)-sn-glycerol <=> UDP-alpha-D-glucose + a 1,2-diacyl-3-O-(beta-D-glucopyranosyl)-sn-glycerol in the generic compartment 1. mnxr152388 (EC 2.4.1.315), encoded by ugtP;BA_0511;GBAA_0511;BAS0483.
Subsystem: Glycerolipid metabolism

- 2 H(+) + formate + CO + 3-(methylsulfanyl)propanoate <=> 1,2-dihydroxy-5-(methylsulfanyl)pent-1-en-3-one + O2 in the generic compartment 1. mnxr152744 (EC 1.13.11.53), encoded by mtnD;BA_4258;GBAA_4258;BAS3949.
- S-adenosyl-L-homocysteine + H2O <=> adenine + S-(5-deoxy-beta-D-ribos-5-yl)-L-homocysteine in the generic compartment 1. mnxr152916 (EC 3.2.2.9), encoded by mtnN;BA_4602;GBAA_4602;BAS4270.
Subsystem: Cysteine and methionine metabolism

- H(+) + ADP + phosphate <=> ATP + H2O in the generic compartment 1. mnxr153054 (EC 2.3.1.193, 2.7.1.1, 2.7.1.2, 2.7.11.24, 3.1.3.1, 3.1.3.2, 3.1.3.29, 3.4.21.53, 3.6.1.-, 3.6.1.15, 3.6.1.3, 3.6.1.5, 3.6.1.8, 3.6.2.1, 3.6.3.1, 3.6.3.10, 3.6.3.11, 3.6.3.12, 3.6.3.14, 3.6.3.15, 3.6.3.16, 3.6.3.17, 3.6.3.18, 3.6.3.19, 3.6.3.2, 3.6.3.20, 3.6.3.21, 3.6.3.22, 3.6.3.23, 3.6.3.24, 3.6.3.25, 3.6.3.26, 3.6.3.27, 3.6.3.28, 3.6.3.29, 3.6.3.3, 3.6.3.30, 3.6.3.31, 3.6.3.32, 3.6.3.33, 3.6.3.34, 3.6.3.35, 3.6.3.36, 3.6.3.37, 3.6.3.38, 3.6.3.39, 3.6.3.4, 3.6.3.40, 3.6.3.41, 3.6.3.42, 3.6.3.43, 3.6.3.44, 3.6.3.46, 3.6.3.47, 3.6.3.48, 3.6.3.49, 3.6.3.5, 3.6.3.50, 3.6.3.51, 3.6.3.52, 3.6.3.53, 3.6.3.54, 3.6.3.55, 3.6.3.6, 3.6.3.7, 3.6.3.8, 3.6.3.9, 3.6.4.1, 3.6.4.10, 3.6.4.11, 3.6.4.12, 3.6.4.13, 3.6.4.2, 3.6.4.3, 3.6.4.4, 3.6.4.5, 3.6.4.6, 3.6.4.7, 3.6.4.8, 3.6.4.9, 5.6.1.1, 5.6.1.7, 5.6.1.8, 7.1.2.1, 7.1.2.2, 7.6.2.1, 7.6.2.2), encoded by addA;BA_1142;GBAA_1142;BAS1061 or addB;BA_1141;GBAA_1141;BAS1060 or cshA;BA_0247;GBAA_0247;BAS0233 or ruvA;BA_4651;GBAA_4651;BAS4316 or ruvB;BA_4650;GBAA_4650;BAS4315 or spoIVA;BA_1530;BAS1419;GBAA_1530.
Subsystem: Biomass and maintenance functions

- 5-deoxy-alpha-D-ribose 1-phosphate <=> 5-deoxy-D-ribulose 1-phosphate in the generic compartment 1. mnxr171635 (EC 5.3.1.23), encoded by drdI;BA_0347;GBAA_0347;BAS0332.
Subsystem: 5'-deoxyadenosine degradation I

- (2S)-2-acetolactate + H(+) + NADPH <=> NADP(+) + (2R)-2,3-dihydroxy-3-methylbutanoate in the generic compartment 1. mnxr173045 (EC 1.1.1.383, 1.1.1.86), encoded by ilvC1;ilvC-1;BA_1419;GBAA_1419;BAS1310 or ilvC2;ilvC-2;BA_1852;GBAA_1852;BAS1716.
Subsystem: Pantothenate and CoA biosynthesis

- GTP + 3 H2O <=> 2,5-diamino-6-hydroxy-4-(5-phosphoribosylamino)-pyrimidine + diphosphate + 2 H(+) + formate in the generic compartment 1. mnxr188167 (EC 3.5.4.25), encoded by ribBA;BA_4333;GBAA_4333;BAS4020.
Subsystem: Riboflavin metabolism

- NADH + acetyl-CoA + CO2 <=> 3-oxopropanoate + CoA + NAD(+) in the generic compartment 1. mnxr188441 (EC 1.2.1.18, 1.2.1.27), encoded by iolA1;BA_2354;GBAA_2354;BAS2193 or iolA2;BA_2513;GBAA_2513;BAS2334.
Subsystem: Inositol Metabolism

- adenosine 5'-phosphosulfate + diphosphate <=> H(+) + ATP + sulfate in the generic compartment 1. mnxr188820 (EC 2.7.7.4), encoded by sat;BA_1441;GBAA_1441;BAS1331.
- diphosphate + H(+) + dTMP <=> dTTP + H2O in the generic compartment 1. mnxr97809 (EC 3.6.1.-, 3.6.1.19, 3.6.1.23, 3.6.1.55, 3.6.1.8, 3.6.1.9), encoded by maf;BA_4686;GBAA_4686;BAS4352.
Subsystem: Nucleotides

- succinyl-CoA + ADP + phosphate <=> succinate + ATP + CoA in the generic compartment 1. mnxr188878 (EC 6.2.1.5), encoded by sucC;BA_3974;GBAA_3974;BAS3687.
Subsystem: TCA cycle;CO2 fixation

- S-methyl-5'-thioadenosine + spermidine + H(+) <=> S-adenosyl 3-(methylsulfanyl)propylamine + putrescine in the generic compartment 1. mnxr190686 (EC 2.5.1.16), encoded by speE1;speE;BA_5619;GBAA_5619;BAS5219 or speE2;BA_5445;GBAA_5445;BAS5060.
Subsystem: Methionine metabolism;Urea cycle and metabolism of amino groups

- 3'-dephospho-CoA + diphosphate <=> H(+) + (R)-4'-phosphopantetheine + ATP in the generic compartment 1. mnxr190696 (EC 2.7.7.3), encoded by coaD;BA_4139;GBAA_4139;BAS3841.
Subsystem: Cofactor and Prosthetic Group Biosynthesis, Pantothenate and CoA Biosynthesis

- 2 superoxide + 2 H(+) <=> H2O2 + O2 in the generic compartment 1. mnxr191196 (EC 1.15.1.1), encoded by sodA1;sodA-1;BA_4499;GBAA_4499;BAS4177 or sodA2;sodA-2;BA_5696;GBAA_5696;BAS5300.
Subsystem: ROS Detoxification

- 5'-deoxyadenosine + H2O <=> 5-deoxy-D-ribose + adenine in the generic compartment 1. mnxr192382 (EC 3.2.2.9), encoded by mtnN;BA_4602;GBAA_4602;BAS4270.
Subsystem: 5'-deoxyadenosine degradation II

- 2 H(+) + 4-methylsulfanyl-2-oxobutanoate + formate <=> 1,2-dihydroxy-5-(methylsulfanyl)pent-1-en-3-one + O2 in the generic compartment 1. mnxr95227 (EC 1.13.11.54), encoded by mtnD;BA_4258;GBAA_4258;BAS3949.
Subsystem: Methionine and cysteine metabolism

- L-asparagine + diphosphate + H(+) + AMP <=> L-aspartate + ATP + NH4(+) in the generic compartment 1. mnxr96060 (EC 6.3.1.1, 6.3.5.4), encoded by asnA;BA_1808;GBAA_1808;BAS1673.
Subsystem: Alanine and Aspartate Metabolism

- butanoyl phosphate + ADP <=> ATP + butanoate in the generic compartment 1. mnxr96349 (EC 2.7.2.14, 2.7.2.7), encoded by buk;BA_4386;GBAA_4386;BAS4069.
Subsystem: Butanoate metabolism

- NADH + H(+) + orotate <=> (S)-dihydroorotate + NAD(+) in the generic compartment 1. mnxr97424 (EC 1.3.1.14, 1.3.3.2), encoded by pyrD;BA_4023;GBAA_4023;BAS3735.
Subsystem: Nucleotide Metabolism

- NADH + H(+) + dihydroxyacetone phosphate <=> sn-glycerol 3-phosphate + NAD(+) in the generic compartment 1. mnxr99876 (EC 1.1.1.8, 1.1.1.94, 1.1.5.3), encoded by gpsA;BA_1526;GBAA_1526;BAS1415.
Subsystem: Glycerophospholipid metabolism